iECSE_1348 (pascalaldo/bigg_models_data): penicillin breakdown
Organism: an organism or community that the file does not name
3 reactions and 5 genes.

1. 6 aminopenicillanic acid transport via outer membrane porin
   6 Aminopenicillanic acid [extracellular space] <=> 6 Aminopenicillanic acid [periplasm]
   Genes: ECSE_0261 or ECSE_0988 or ECSE_1460 or ECSE_2483

2. Penicillin Amidase, EC 3.5.1.11
   H2O + Penicillin G <=> 6 Aminopenicillanic acid + Phenylacetic acid  (periplasm)
   Genes: ECSE_4616

3. Penicillin transport via outer membrane porin
   Penicillin G [extracellular space] <=> Penicillin G [periplasm]
   Genes: ECSE_0261 or ECSE_0988 or ECSE_1460 or ECSE_2483

Genes: ECSE_0261, ECSE_0988, ECSE_1460, ECSE_2483, ECSE_4616